One subsystem of 360115.5 (emmamglass/PATHGENN), a genome-scale metabolic model of Coxiella burnetii RSA 331: 13 reactions and 14 genes.
The model file names no subsystems; reactions are grouped by the subsystem or pathway that their identifiers have in BiGG, VMH, KEGG or MetaCyc, so a group may be only a fragment of its pathway.
Gene identifiers with a prefix, such as cbs:COXBURSA331_A1557, appear to be sequence matches in KEGG and can belong to other species.

- Succinate + ATP + CoA <-> Succinyl-CoA + ADP + Phosphate in the cytosol. Succinate Thiokinase (EC 6.2.1.5), encoded by cbs:COXBURSA331_A1557 or cbs:COXBURSA331_A1556.
- Succinyl-CoA + Dihydrolipoamide-E <-> S-Succinyldihydrolipoamide-E + CoA in the cytosol. 2-oxoacid dehydrogenase family protein (EC 2.3.1.61), encoded by cbs:COXBURSA331_A1558.
- 3-Carboxy-1-hydroxypropyl-ThPP + Enzyme N6-(lipoyl)lysine <-> TPP + S-Succinyldihydrolipoamide-E in the cytosol. 2-oxoglutarate dehydrogenase E1 component, putative / oxoglutarate decarboxylase, putative / alpha-ketoglutaric dehydrogenase, putative (EC 1.2.4.2), encoded by cbu:CBU_1399.
- 2-Oxoglutarate + TPP + H+ -> 3-Carboxy-1-hydroxypropyl-ThPP + CO2 in the cytosol. 2-Oxoglutarate Dehydrogenase E1 Component, Putative / Oxoglutarate Decarboxylase, Putative / Alpha-Ketoglutaric Dehydrogenase, Putative (EC 1.2.4.2), encoded by cbu:CBU_1399.
- ATP + Pyruvate + H2CO3 -> ADP + Phosphate + Oxaloacetate + H+ in the cytosol. Pyruvic Carboxylase (EC 6.4.1.1), encoded by thl:TEH_15200.
- H2O + Acetyl-CoA + Oxaloacetate -> CoA + H+ + Citrate in the cytosol. Citrate Synthase (EC 2.3.3.1, 2.3.3.16, 2.3.3.3), encoded by cbs:COXBURSA331_A1570.
- Citrate <-> H2O + cis-Aconitate in the cytosol. Aconitate Hydratase (EC 4.2.1.3, 4.2.1.4), encoded by cbs:COXBURSA331_A1910.
- cis-Aconitate + H2O <-> Isocitrate in the cytosol. Aconitate Hydratase, Cytoplasmic, Putative / Citrate Hydro-Lyase/Aconitase, Putative (EC 4.2.1.3), encoded by cbs:COXBURSA331_A1910.
- NADP + Isocitrate <-> NADPH + H+ + Oxalosuccinate in the cytosol. Isocitrate:Nadp+ Oxidoreductase (EC 1.1.1.42), encoded by cbs:COXBURSA331_A1349.
- Oxalosuccinate + H+ -> CO2 + 2-Oxoglutarate in the cytosol. IDH (ambiguous) (EC 1.1.1.42, 4.1.1.-), encoded by cbs:COXBURSA331_A1349.
- NAD + L-Malate <-> NADH + Oxaloacetate + H+ in the cytosol. Malate Dehydrogenase (Nad) (EC 1.1.1.299, 1.1.1.37), encoded by cbs:COXBURSA331_A1384.
- Succinate + Q <-> Fumarate + QH2 in the cytosol. Complex_II (EC 1.3.5.1), encoded by cbs:COXBURSA331_A1562 or cbs:COXBURSA331_A1563 or cbs:COXBURSA331_A1560 or cbu:CBU_1401.
- L-Malate <-> H2O + Fumarate in the cytosol. Fumarate Hydratase (EC 4.2.1.2), encoded by cbu:CBU_1096.

Genes: cbs:COXBURSA331_A1910, cbs:COXBURSA331_A1557, cbs:COXBURSA331_A1556, thl:TEH_15200, cbs:COXBURSA331_A1570, cbs:COXBURSA331_A1562, cbs:COXBURSA331_A1563, cbs:COXBURSA331_A1560, cbu:CBU_1401, cbs:COXBURSA331_A1384, cbu:CBU_1096, cbs:COXBURSA331_A1558, cbu:CBU_1399, cbs:COXBURSA331_A1349

Subsystem: Citrate cycle (TCA cycle)